Cardiolipin Biosynthesis CL(14:1(11Z)/15:1(9Z)/15:1(9Z)/22:1(11Z)) (SMP0009053, PW009911)

Organism: Saccharomyces cerevisiae
Category: Metabolite Pathway / Metabolic

Summary:
The biosynthesis of cardiolipin (CL) begins in the endoplasmic reticulum. Glycerone phosphate interacts with an NADPH resulting in the release of NADP and glycerol 3-phosphate. Glycerol 3-phosphate reacts with glycerol-3-phosphate O-acyltransferase resulting in the release of 1-acyl-sn-glycerol 3-phosphate (lysophosphatidic acid or LysoPA). The resulting compound reacts with an acyl-CoA via lysophosphatidate acyltransferase, resulting in the release of a phosphatidic acid (PA or 1,2-diacyl-sn-glycerol 3-phosphate). Phosphatidic acid is transported to the mitochondrial outer membrane. Once in, it gets transported into the mitochondrial inner membrane. The phosphatidic acid reacts with cytidine triphosphate through a phosphatidate cytidyltransferase resulting in the release of a CDP-diacylglycerol (CDP-DG). The resulting compound reacts with a glycerol 3-phosphate through a CDP-diacylglycerol-glycerol-3-phosphate 3-phosphatidyltransferase resulting in the release of cytidine monophosphate and phosphatidylglycerophosphate (PGP). PGP reacts with phosphatidylglycerophosphatase GEP4 resulting in the release of phosphatidylglycerol (PG). PG reacts with a CDP-DG through a cardiolipin synthase resulting in the release of CL and cytidine monophosphate. Cardiolipin remodelling begins with the removal of an acyl chain to form 1-monolysocardiolipin (1-MLCL) via the lipase Cld1p. This is followed by the enzyme Taz1p transferring an acyl chain from a phospholipid (e.g. phosphatidylcholine) to reform cardiolipin.

Steps:
1. Hydrogen Ion + Glycerone phosphate + NADPH => NADP + Glycerol 3-phosphate
2. (2E)-Hexadecenoyl-CoA + Glycerol 3-phosphate => Coenzyme A + 1-palmitoylglycerol 3-phosphate; catalysed by Glycerol-3-phosphate O-acyltransferase (GPT2, SCT1)
3. Palmityl-CoA + 1-palmitoylglycerol 3-phosphate => Coenzyme A + PA(14:1(11Z)/15:1(9Z)); catalysed by oleoyl-CoA: lysophosphatidate acyltransferase (LOA1, ALE1, TGL4, SLC1, TGL5)
4. Transport: PA(14:1(11Z)/15:1(9Z)) [Mitochondrial Outer Membrane] => PA(14:1(11Z)/15:1(9Z)) [Inner Membrane]; transporter: Ups1/Mdm35p heterodimer (UPS1, MDM35)
5. Transport: PA(14:1(11Z)/15:1(9Z)) [Endoplasmic Reticulum] => PA(14:1(11Z)/15:1(9Z)) [Mitochondrial Outer Membrane]; transporter: ERMES COMPLEX (MMM1, MDM12, MDM10, MDM34)
6. PA(14:1(11Z)/15:1(9Z)) + Cytidine triphosphate + Hydrogen Ion => CDP-DG(14:1(11Z)/15:1(9Z)) + Pyrophosphate; catalysed by Phosphatidate cytidylyltransferase (CDS1, TAM41); EC 2.7.7.41
7. CDP-DG(14:1(11Z)/15:1(9Z)) + Glycerol 3-phosphate => Cytidine monophosphate + PGP(16:0/16:0) + Hydrogen Ion; catalysed by CDP-diacylglycerol--glycerol-3-phosphate 3-phosphatidyltransferase (PGS1); EC 2.7.8.5
8. Water + PGP(16:0/16:0) => PG(16:0/16:0) + Phosphate; catalysed by Phosphatidylglycerophosphatase GEP4, mitochondrial (GEP4); EC 3.1.3.27
9. PG(16:0/16:0) + CDP-DG(16:0/16:0) => Cytidine monophosphate + Hydrogen Ion + CL(14:1(11Z)/15:1(9Z)/15:1(9Z)/22:1(11Z)); catalysed by Cardiolipin synthase (CMP-forming) (CRD1); EC 2.7.8.41
10. CL(14:1(11Z)/15:1(9Z)/15:1(9Z)/22:1(11Z)) => CL(14:1(11Z)/15:1(9Z)/15:1(9Z)/22:1(11Z)) (the change is not specified)
11. CL(14:1(11Z)/15:1(9Z)/15:1(9Z)/22:1(11Z)) => 1-MLCL(0:0/16:0/16:0/16:0); catalysed by lipase Cldp1 (CENPK1137D_3078)
12. 1-MLCL(0:0/16:0/16:0/16:0) => 2-MLCL(16:0/16:0/16:0/0:0)
13. 2-MLCL(16:0/16:0/16:0/0:0) => 2-MLCL(16:0/16:0/16:0/0:0) (the change is not specified)
14. 2-MLCL(16:0/16:0/16:0/0:0) => CL(14:1(11Z)/15:1(9Z)/15:1(9Z)/22:1(11Z)); catalysed by transacylase Taz1p (CENPK1137D_1833)

Proteins:
Glycerol-3-phosphate O-acyltransferase 2 (GPT2, P36148); Glycerol-3-phosphate O-acyltransferase 1 (SCT1, P32784); acyl-CoA:lyso-phospholipid acyltransferase (ALE1, Q08548); Probable 1-acyl-sn-glycerol-3-phosphate acyltransferase (SLC1, P33333); Lipase 4 (TGL4, P36165); Lysophosphatidic acid:oleoyl-CoA acyltransferase 1 (LOA1, Q06508); Lipase 5 (TGL5, Q12043); CDP-diacylglycerol--glycerol-3-phosphate 3-phosphatidyltransferase (PGS1, P25578); Phosphatidate cytidylyltransferase, mitochondrial (TAM41, P53230); Phosphatidylglycerophosphatase GEP4, mitochondrial (GEP4, P38812); Protein UPS1, mitochondrial (UPS1, Q05776); Mitochondrial distribution and morphology protein 34 (MDM34, P53083); Phosphatidate cytidylyltransferase (CDS1, P38221); Mitochondrial distribution and morphology protein 35 (MDM35, O60200); Maintenance of mitochondrial morphology protein 1 (MMM1, P41800); Mitochondrial distribution and morphology protein 10 (MDM10, P18409); Mitochondrial distribution and morphology protein 12 (MDM12, Q92328); Cardiolipin synthase (CMP-forming) (CRD1, Q07560); lipase Cldp1 (CENPK1137D_3078, N1P9W4); transacylase Taz1p (CENPK1137D_1833, N1NWI7)

Metabolites:
(2E)-Hexadecenoyl-CoA; 1-MLCL(0:0/16:0/16:0/16:0); 1-palmitoylglycerol 3-phosphate; 2-MLCL(16:0/16:0/16:0/0:0); CDP-DG(14:1(11Z)/15:1(9Z)); CDP-DG(16:0/16:0); CL(14:1(11Z)/15:1(9Z)/15:1(9Z)/22:1(11Z)); Coenzyme A; Cytidine monophosphate; Cytidine triphosphate; Glycerol 3-phosphate; Glycerone phosphate; Hydrogen Ion; NADP; NADPH; PA(14:1(11Z)/15:1(9Z)); PG(16:0/16:0); PGP(16:0/16:0); Palmityl-CoA; Phosphate; Pyrophosphate; Water

References:
PMID 8196651, PMID 7961476, PMID 15210723, PMID 7476212, PMID 8789261, PMID 9169874, PMID 11544256, PMID 8196765, PMID 24374639, PMID 7608137, PMID 1332308, PMID 8972579, PMID 8203164